Pathway: Nucleotide excision repair - Candidate division SR1 bacterium Aalborg_AAW-1
KEGG pathway srg03420
Organism: Candidate division SR1 bacterium Aalborg_AAW-1 (Prokaryotes > Bacteria > Bacteria incertae sedis > unclassified Absconditabacteria)
Genes are placed on KEGG's reference pathway by orthology. The organism may not use every step.
Only part of this genome's gene assignments is listed here.
Class: Genetic Information Processing > Replication and repair

[Genes]
- ligA (XF24_00189): DNA ligase (NAD+) [K01972; EC 6.5.1.2]
- pcrA (XF24_00159): ATP-dependent DNA helicase UvrD/PcrA/SRS2 [K03657; EC 5.6.2.4]
- uvrA (XF24_00252): excinuclease ABC subunit A [K03701]
- uvrB_2 (XF24_00477): excinuclease ABC subunit B [K03702]
- uvrC (XF24_00135): excinuclease ABC subunit C [K03703]
